Pathway: Cationic antimicrobial peptide (CAMP) resistance - Capnocytophaga sp. FDAARGOS_737
KEGG pathway capf01503
Organism: Capnocytophaga sp. FDAARGOS_737 (Prokaryotes > Bacteria > Bacteroidota > Capnocytophaga)
Derived from the reference map by orthology, which does not show that the pathway is active here.
Only part of this genome's gene assignments is listed here.
Class: Human Diseases > Drug resistance: antimicrobial

## Interactions and regulation (reference wiring, genes placed by orthology)
  FOC45_02325 [acrA]/FOC45_05210 [acrA] binds FOC45_04885 [tolC] group (FOC45_04885 [tolC], FOC45_06460 [tolC], FOC45_07420 [tolC], FOC45_08975 [tolC]).
  lpxA activates KDO2-lipid A.

## Genes
  lpxA (FOC45_08180): acyl-ACP--UDP-N-acetylglucosamine O-acyltransferase [K00677; EC 2.3.1.129]
  FOC45_07975: N-acetylmuramoyl-L-alanine amidase [K01448; EC 3.5.1.28]
  FOC45_02325: efflux RND transporter periplasmic adaptor subunit [K03585]
  FOC45_05210: efflux RND transporter periplasmic adaptor subunit [K03585]
  FOC45_01810: peptidylprolyl isomerase [K03767; EC 5.2.1.8]
  FOC45_06055: peptidylprolyl isomerase [K03767; EC 5.2.1.8]
  FOC45_06515: PDZ domain-containing protein [K04771; EC 3.4.21.107]
  FOC45_04885: TolC family protein [K12340]
  FOC45_06460: TolC family protein [K12340]
  FOC45_07420: TolC family protein [K12340]
  FOC45_08975: TolC family protein [K12340]
